RAW264_7 copy (mabouelkheirdepauw/testxml): Purine Catabolism
Organism: Mus musculus
11 reactions and 6 genes.

1. Adenosine deaminase (ADA), EC 3.5.4.4
   Adenosine + H2O + H+ → Inosine + Ammonium  (cytoplasm)
   Genes: Ada

2. Purine-nucleoside phosphorylase (Inosine) (PUNP5), EC 2.4.2.1, 2.4.2.15
   Inosine + Phosphate ⇌ Hypoxanthine + alpha-D-Ribose 1-phosphate  (cytoplasm)
   Genes: Pnp

3. Purine-nucleoside phosphorylase (Deoxyinosine) (PUNP6), EC 2.4.2.1, 2.4.2.4
   Deoxyinosine + Phosphate ⇌ 2-Deoxy-D-ribose 1-phosphate + Hypoxanthine  (cytoplasm)
   Genes: Pnp

4. Purine-nucleoside phosphorylase (Deoxyadenosine) (PUNP2), EC 2.4.2.1
   Deoxyadenosine + Phosphate ⇌ 2-Deoxy-D-ribose 1-phosphate + Adenine  (cytoplasm)
   Genes: Pnp

5. Purine-nucleoside phosphorylase (Deoxyguanosine) (PUNP4), EC 2.4.2.1, 2.4.2.4
   Deoxyguanosine + Phosphate ⇌ 2-Deoxy-D-ribose 1-phosphate + Guanine  (cytoplasm)
   Genes: Pnp

6. Guanine deaminase (GUAD), EC 3.5.4.3
   Guanine + H2O + H+ → Ammonium + Xanthine  (cytoplasm)
   Genes: Gda

7. Purine-nucleoside phosphorylase (Guanosine) (PUNP3), EC 2.4.2.1, 2.4.2.15
   Guanosine + Phosphate ⇌ Guanine + alpha-D-Ribose 1-phosphate  (cytoplasm)
   Genes: Pnp

8. 5'-nucleotidase (IMP) (NTD11), EC 3.1.3.5, 3.1.3.99
   H2O + IMP → Inosine + Phosphate  (cytoplasm)
   Genes: (Nt5c2) or (S0001) or (S0001)

9. Xanthine oxidase (XAO2x), EC 1.17.3.2
   H2O + Hypoxanthine + O2 → Hydrogen peroxide + Xanthine  (peroxisome)
   Genes: Xdh

10. Xanthine dehydrogenase, peroxisomal (XANDp), EC 1.17.1.4
   H2O + NAD+ + Xanthine → H+ + NADH + Urate  (peroxisome)
   Genes: Xdh

11. Xanthine  oxidase,peroxisomal (XAOx), EC 1.17.3.2
   H2O + O2 + Xanthine → Hydrogen peroxide + Urate  (peroxisome)
   Genes: Xdh

Genes: Ada, Gda, Nt5c2, S0001, Pnp, Xdh